Path2Models BMID000000140418: Lysine degradation
Organism: Acetohalobium arabaticum (strain ATCC 49924 / DSM 5501 / Z-7288)
6 reactions and 3 genes.
The model assigns no subsystems; reactions are grouped by the KEGG pathway of their KEGG reaction, so a group may be only a fragment of its pathway. Arrows are two-way because the pipeline did not curate directions.

reaction | equation | compartment | EC | gene rule | PMID
MNXR341_i: Acetyl-CoA:acetyl-CoA C-acetyltransferase | CoA + acetoacetyl-CoA(4-) ⇌ 2 acetyl-CoA(4-) | intracellular | 2.3.1.16, 2.3.1.9 | Acear_1839 | -
MNXR3345_i: L-Lysine 2,3-aminomutase | L-lysinium(1+) ⇌ (3S)-3,6-diammoniohexanoate | intracellular | 5.4.3.2 | Acear_1280 or MetaCyc_GHPK_1348_MONOMER | -
MNXR6765_i: (3S)-3,6-Diaminohexanoate 5,6-aminomutase | (3S)-3,6-diammoniohexanoate ⇌ (3S,5S)-3,5-diammoniohexanoate | intracellular | 5.4.3.3 | - | -
MNXR7279_i: L-erythro-3,5-diaminohexanoate:NAD+ oxidoreductase (deaminating) | H(+) + NADH(2-) + NH4(+) + (5S)-5-amino-3-oxohexanoic acid zwitterion ⇌ (3S,5S)-3,5-diammoniohexanoate + H2O + NAD(+) | intracellular | 1.4.1.11, 1.4.1.- | - | -
MNXR1863_i: (S)-3-Hydroxybutanoyl-CoA hydro-lyase | H2O + crotonoyl-CoA(4-) ⇌ (S)-3-hydroxybutanoyl-CoA(4-) | intracellular | 4.2.1.-, 4.2.1.116, 4.2.1.17, 4.2.1.55 | - | -
MNXR8615_i: L-3-Aminobutyryl-CoA ammonia-lyase | NH4(+) + crotonoyl-CoA(4-) ⇌ L-3-aminobutanoyl-CoA(3-) | intracellular | 4.3.1.14 | - | -